# De Novo Triacylglycerol Biosynthesis TG(18:2(9Z,12Z)/18:1(9Z)/20:5(5Z,8Z,11Z,14Z,17Z)) (SMP0016096, PW016971)

Organism: Homo sapiens
Category: Metabolite Pathway / Metabolic

## Description
A triglyceride (TG, triacylglycerol, TAG, or triacylglyceride) is an ester derived from glycerol and three fatty acids. Triglycerides are the main constituents of body fat in humans and other animals, as well as vegetable fat. They are also present in the blood to enable the bidirectional transference of adipose fat and blood glucose from the liver, and are a major component of human skin oils. (Wikipedia) De novo biosynthesis of triglycerides is also known as the phosphatidic acid pathway, and it is mainly associated with the liver and adipose tissue. All membrane-localized enzymes are coloured dark green in the image. First, dihydroxyacetone phosphate (or glycerone phosphate) from glycolysis is used by the cytosolic enzyme glycerol-3-phosphate dehydrogenase [NAD(+)] to synthesize sn-glycerol 3-phosphate. Second, the mitochondrial outer membrane enzyme glycerol-3-phosphate acyltransferase esterifies an acyl-group to the sn-1 position of sn-glycerol 3-phosphate to form 1-acyl-sn-glycerol 3-phosphate (lysophosphatidic acid or LPA). The next three steps are localized to the endoplasmic reticulum membrane. The enzyme 1-acyl-sn-glycerol-3-phosphate acyltransferase converts LPA into phosphatidic acid (1,2-diacyl-sn-glycerol 3-phosphate) by esterifying an acyl-group to the sn-2 position of the glycerol backbone. Next, magnesium-dependent phosphatidate phosphatase catalyzes the conversion of phosphatidic acid into diacylglycerol. Last, the enzyme diacylglycerol O-acyltransferase synthesizes triacylglycerol from diacylglycerol and a fatty acyl-CoA.

## Steps
1. NADH + Dihydroxyacetone phosphate + Hydrogen Ion => NAD + Glycerol 3-phosphate; catalyst: Glycerol-3-phosphate dehydrogenase [NAD(+)], cytoplasmic (GPD1)
2. Linoleoyl-CoA + Glycerol 3-phosphate => Coenzyme A + LPA(18:2(9Z,12Z)/0:0); catalyst: Glycerol-3-phosphate acyltransferase 1, mitochondrial (GPAM)
3. Oleoyl-CoA + LPA(18:2(9Z,12Z)/0:0) => Coenzyme A + PA(18:2(9Z,12Z)/18:1(9Z)); catalyst: 1-acyl-sn-glycerol-3-phosphate acyltransferase alpha (AGPAT1)
4. Water + PA(18:2(9Z,12Z)/18:1(9Z)) => DG(18:2(9Z,12Z)/18:1(9Z)/0:0) + Phosphate; catalyst: Phosphatidate phosphatase LPIN1 (LPIN1)
5. Eicosapentaenoyl-CoA + DG(18:2(9Z,12Z)/18:1(9Z)/0:0) => Coenzyme A + TG(18:2(9Z,12Z)/18:1(9Z)/20:5(5Z,8Z,11Z,14Z,17Z))[iso6]; catalyst: Diacylglycerol O-acyltransferase 1 (DGAT1)

## Linked pathways
Glycolysis via Dihydroxyacetone phosphate

## Proteins
1-acyl-sn-glycerol-3-phosphate acyltransferase alpha (AGPAT1, Q99943); Diacylglycerol O-acyltransferase 1 (DGAT1, O75907); Glycerol-3-phosphate acyltransferase 1, mitochondrial (GPAM, Q9HCL2); Glycerol-3-phosphate dehydrogenase [NAD(+)], cytoplasmic (GPD1, P21695); Phosphatidate phosphatase LPIN1 (LPIN1, Q14693)

## Metabolites
Coenzyme A; DG(18:2(9Z,12Z)/18:1(9Z)/0:0); Dihydroxyacetone phosphate; Eicosapentaenoyl-CoA; Glycerol 3-phosphate; Hydrogen Ion; LPA(18:2(9Z,12Z)/0:0); Linoleoyl-CoA; NAD; NADH; Oleoyl-CoA; PA(18:2(9Z,12Z)/18:1(9Z)); Phosphate; TG(18:2(9Z,12Z)/18:1(9Z)/20:5(5Z,8Z,11Z,14Z,17Z))[iso6]; Water

## References
PMID 18238778, PMID 21873652, PMID 16214399, PMID 8944226, PMID 24549054, PMID 7772607, PMID 14702039, PMID 17974005